Organism: Homo sapiens
Category: Metabolic

Description:
A triglyceride (TG, triacylglycerol, TAG, or triacylglyceride) is an ester derived from glycerol and three fatty acids. Triglycerides are the main constituents of body fat in humans and other animals, as well as vegetable fat. They are also present in the blood to enable the bidirectional transference of adipose fat and blood glucose from the liver, and are a major component of human skin oils. (Wikipedia) De novo biosynthesis of triglycerides is also known as the phosphatidic acid pathway, and it is mainly associated with the liver and adipose tissue. All membrane-localized enzymes are coloured dark green in the image. First, dihydroxyacetone phosphate (or glycerone phosphate) from glycolysis is used by the cytosolic enzyme glycerol-3-phosphate dehydrogenase [NAD(+)] to synthesize sn-glycerol 3-phosphate. Second, the mitochondrial outer membrane enzyme glycerol-3-phosphate acyltransferase esterifies an acyl-group to the sn-1 position of sn-glycerol 3-phosphate to form 1-acyl-sn-glycerol 3-phosphate (lysophosphatidic acid or LPA). The next three steps are localized to the endoplasmic reticulum membrane. The enzyme 1-acyl-sn-glycerol-3-phosphate acyltransferase converts LPA into phosphatidic acid (1,2-diacyl-sn-glycerol 3-phosphate) by esterifying an acyl-group to the sn-2 position of the glycerol backbone. Next, magnesium-dependent phosphatidate phosphatase catalyzes the conversion of phosphatidic acid into diacylglycerol. Last, the enzyme diacylglycerol O-acyltransferase synthesizes triacylglycerol from diacylglycerol and a fatty acyl-CoA.

Reactions:
1. NADH + Dihydroxyacetone phosphate + Hydrogen Ion => NAD + Glycerol 3-phosphate; catalyst: Glycerol-3-phosphate dehydrogenase [NAD(+)], cytoplasmic (GPD1)
2. Octanoyl-CoA + Glycerol 3-phosphate => Coenzyme A + LPA(8:0/0:0); catalyst: Glycerol-3-phosphate acyltransferase 1, mitochondrial (GPAM)
3. LPA(8:0/0:0) + Isoheneicosanoyl-CoA => Coenzyme A + PA(8:0/i-21:0); catalyst: 1-acyl-sn-glycerol-3-phosphate acyltransferase alpha (AGPAT1)
4. Water + PA(8:0/i-21:0) => DG(8:0/i-21:0/0:0) + Phosphate; catalyst: Phosphatidate phosphatase LPIN1 (LPIN1)
5. DG(8:0/i-21:0/0:0) + Isotridecanoyl-CoA => Coenzyme A + TG(8:0/i-21:0/i-13:0); catalyst: Diacylglycerol O-acyltransferase 1 (DGAT1)

Linked pathways:
Glycolysis via Dihydroxyacetone phosphate

Proteins:
Glycerol-3-phosphate acyltransferase 1, mitochondrial (GPAM, Q9HCL2); Glycerol-3-phosphate dehydrogenase [NAD(+)], cytoplasmic (GPD1, P21695); 1-acyl-sn-glycerol-3-phosphate acyltransferase alpha (AGPAT1, Q99943); Diacylglycerol O-acyltransferase 1 (DGAT1, O75907); Phosphatidate phosphatase LPIN1 (LPIN1, Q14693)

Metabolites:
Coenzyme A; DG(8:0/i-21:0/0:0); Dihydroxyacetone phosphate; Glycerol 3-phosphate; Hydrogen Ion; Isoheneicosanoyl-CoA; Isotridecanoyl-CoA; LPA(8:0/0:0); NAD; NADH; Octanoyl-CoA; PA(8:0/i-21:0); Phosphate; TG(8:0/i-21:0/i-13:0); Water

References:
PMID 18238778, PMID 21873652, PMID 16214399, PMID 8944226, PMID 24549054, PMID 7772607, PMID 14702039, PMID 17974005

Pathway: De Novo Triacylglycerol Biosynthesis TG(8:0/i-21:0/i-13:0) (SMP0037796, PW038699)